Vitamin B6 metabolism in Helicobacter pylori HP260ASii
Subsystem of AGORA2 Helicobacter pylori HP260ASii, a genome-scale metabolic model of Helicobacter pylori HP260ASii, version 2.01. It holds 12 reactions and 13 genes.
Reactions are grouped by the subsystem they have in other AGORA2 strains.

- D-Erythrose 4-phosphate + H2O + NAD+ <-> 4-Phospho-D-erythronate + 2 H+ + NADH in the cytoplasm. Erythrose 4-phosphate dehydrogenase (EC 1.2.1.72), encoded by 1159078.3.1051.peg or 1159078.3.829.peg.
- 4-Phospho-D-erythronate + NAD+ <-> H+ + NADH + 2-Oxo-3-hydroxy-4-phosphobutanoate in the cytoplasm. Erythronate 4-phosphate (4per) dehydrogenase (EC 1.1.1.290), encoded by 1159078.3.1181_4.peg or 1159078.3.149_4.peg.
- L-glutamate + 2-Oxo-3-hydroxy-4-phosphobutanoate <-> 2-Oxoglutarate + O-Phospho-4-hydroxy-L-threonine in the cytoplasm. O-Phospho-4-hydroxy-L-threonine:2-oxoglutarate aminotransferase (EC 2.6.1.52), encoded by 1159078.3.904.peg.
- H2O + O-Phospho-4-hydroxy-L-threonine -> 4-Hydroxy-L-threonine + phosphate in the cytoplasm. 4-Hydroxy-L-threonine synthase (EC 4.2.3.1), encoded by HMPREF1450_RS04420 or WP_001952744.1.
- NAD+ + O-Phospho-4-hydroxy-L-threonine <-> 2-Amino-3-oxo-4-phosphonooxybutyrate + H+ + NADH in the cytoplasm. NAD-dependent threonine 4-phosphate dehydrogenase (EC 1.1.1.262), encoded by 1159078.3.934_6.peg.
- 2-Amino-3-oxo-4-phosphonooxybutyrate + H+ -> 3-Amino-2-oxopropyl phosphate + CO2 in the cytoplasm. 4-hydroxythreonine-4-phosphate dehydrogenase (EC 1.1.1.262), encoded by HMPREF1450_RS02950 or WP_001951916.1.
- 3-Amino-2-oxopropyl phosphate + 1-deoxy-D-xylulose 5-phosphate -> 2 H2O + H+ + Pyridoxine 5-phosphate + phosphate in the cytoplasm. pyridoxine 5-phosphate synthase (EC 2.6.99.2), encoded by 1159078.3.935.peg.
- NAD+ + O-Phospho-4-hydroxy-L-threonine <-> 3-Amino-2-oxopropyl phosphate + CO2 + NADH in the cytoplasm. 4-(phosphonooxy)threonine:NAD oxidoreductase, encoded by WP_001951916.1 or HMPREF1450_RS02950.
- Glyceraldehyde 3-phosphate + L-glutamine + D-ribulose 5-phosphate(2-) -> L-glutamate + 3 H2O + H+ + phosphate + Pyridoxal 5-phosphate in the cytoplasm. Pyridoxine biosynthesis glutamine amidotransferase (EC 2.4.2.-), no gene assigned.
- ATP + Pyridoxamine -> ADP + H+ + Pyridoxamine 5-phosphate in the cytoplasm. Pyridoxamine Kinase (EC 2.7.1.35), encoded by WP_025448807.1 or HMPREF1450_RS08290.
- ATP + Pyridoxal -> ADP + H+ + Pyridoxal 5-phosphate in the cytoplasm. Pyridoxal Kinase (EC 2.7.1.35), encoded by HMPREF1450_RS08290 or WP_025448807.1.
- ATP + Pyridoxine -> ADP + H+ + Pyridoxine 5-phosphate in the cytoplasm. Pyridoxine Kinase (EC 2.7.1.35), encoded by WP_025448807.1 or HMPREF1450_RS08290.

Genes: HMPREF1450_RS04420, WP_001952744.1, HMPREF1450_RS02950, WP_001951916.1, 1159078.3.1051.peg, 1159078.3.829.peg, 1159078.3.904.peg, 1159078.3.935.peg, 1159078.3.1181_4.peg, 1159078.3.149_4.peg, 1159078.3.934_6.peg, WP_025448807.1, HMPREF1450_RS08290